One subsystem of Lactobacillus reuteri strain KLR3002 (Tjmoutinho/Lactobacillus), a genome-scale metabolic model of Limosilactobacillus reuteri: 8 reactions and 14 genes.
The model file names no subsystems; reactions are grouped by the subsystem or pathway that their identifiers have in BiGG, VMH, KEGG or MetaCyc, so a group may be only a fragment of its pathway.

1. (R)-Lactate:ferricytochrome-c 2-oxidoreductase, EC 1.1.2.4
   2 Cytochrome c3+ + D-Lactate ⇌ Pyruvate + 2 H+ + 2 Cytochrome c2+  (cytosol)
   Genes: 1598_._299_._peg_._1679 or 1598_._299_._peg_._22 or 1598_._299_._peg_._476 or 1598_._299_._peg_._96

2. ATP:pyruvate,water phosphotransferase, EC 2.7.9.2
   H2O + ATP + Pyruvate → Phosphate + AMP + Phosphoenolpyruvate + 3 H+  (cytosol)
   Genes: 1598_._299_._peg_._1475 or 1598_._299_._peg_._686

3. (R)-Lactate:NAD+ oxidoreductase, EC 1.1.1.28
   NAD + D-Lactate ⇌ NADH + Pyruvate + H+  (cytosol)
   Genes: (1598_._299_._peg_._1679 or 1598_._299_._peg_._22 or 1598_._299_._peg_._476 or 1598_._299_._peg_._96) or (1598_._299_._peg_._1679 or 1598_._299_._peg_._22 or 1598_._299_._peg_._476 or 1598_._299_._peg_._96)

4. (S)-Lactate:ferricytochrome-c 2-oxidoreductase, EC 1.1.2.3
   2 Cytochrome c3+ + L-Lactate ⇌ Pyruvate + 2 H+ + 2 Cytochrome c2+  (cytosol)
   Genes: 1598_._299_._peg_._1216 or 1598_._299_._peg_._123 or 1598_._299_._peg_._1392 or 1598_._299_._peg_._585

5. oxaloacetate carboxy-lyase (pyruvate-forming), EC 1.1.1.38, 1.1.1.40, 4.1.1.112
   Oxaloacetate + H+ → CO2 + Pyruvate  (cytosol)
   Genes: 1598_._299_._peg_._1788

6. (S)-malate:NAD+ oxidoreductase (decarboxylating), EC 1.1.1.38, 1.1.1.39
   NAD + L-Malate → NADH + CO2 + Pyruvate  (cytosol)
   Genes: 1598_._299_._peg_._1661

7. diphosphate:acetate phosphotransferase, EC 2.7.2.12
   PPi + Acetate ⇌ Phosphate + Acetylphosphate  (cytosol)
   Genes: 1598_._299_._peg_._195

8. (S)-lactate acetaldehyde-lyase (formate-forming), EC 4.1.2.36
   L-Lactate ⇌ Formate + Acetaldehyde  (cytosol)
   Genes: 1598_._299_._peg_._894

Genes: 1598_._299_._peg_._1679, 1598_._299_._peg_._22, 1598_._299_._peg_._476, 1598_._299_._peg_._96, 1598_._299_._peg_._1475, 1598_._299_._peg_._686, 1598_._299_._peg_._1788, 1598_._299_._peg_._1216, 1598_._299_._peg_._123, 1598_._299_._peg_._1392, 1598_._299_._peg_._585, 1598_._299_._peg_._1661, 1598_._299_._peg_._195, 1598_._299_._peg_._894

Subsystem: Pyruvate metabolism